Path2Models BMID000000140388: Pentose phosphate pathway
Organism: Bacillus amyloliquefaciens XH7
28 reactions and 22 genes.
The model assigns no subsystems; reactions are grouped by the KEGG pathway of their KEGG reaction, so a group may be only a fragment of its pathway. Arrows are two-way because the pipeline did not curate directions.

reaction | equation | compartment | EC | gene rule | PMID
D-fructose-1,6-bisphosphate D-glyceraldehyde-3-phosphate-lyase (glycerone-phosphate-forming) | D-fructofuranose 1,6-bisphosphate(4-) <-> D-glyceraldehyde 3-phosphate + glycerone phosphate | intracellular | 4.1.2.13 | BAXH7_03850 | -
2-deoxy-D-ribose-5-phosphate acetaldehyde-lyase (D-glyceraldehyde-3-phosphate-forming) | D-glyceraldehyde 3-phosphate + acetaldehyde <-> 2-deoxy-D-ribofuranose 5-phosphate(2-) | intracellular | 4.1.2.4 | BAXH7_04086 | -
R02750 | H(+) + 2-deoxy-D-ribofuranose 5-phosphate(2-) + ADP <-> ATP + Deoxyribose | intracellular | 2.7.1.15 | BAXH7_03722 | -
2-deoxy-D-ribose 1-phosphate 1,5-phosphomutase | 2-deoxy-alpha-D-ribose 1-phosphate(2-) <-> 2-deoxy-D-ribofuranose 5-phosphate(2-) | intracellular | 5.4.2.7 | BAXH7_02455 | -
Sedoheptulose-7-phosphate:D-glyceraldehyde-3-phosphate glycolaldehyde transferase | sedoheptulose 7-phosphate(2-) + D-glyceraldehyde 3-phosphate <-> D-xylulose 5-phosphate(2-) + D-ribose 5-phosphate | intracellular | 2.2.1.1 | BAXH7_01661 | -
ATP:D-ribose-5-phosphate diphosphotransferase | H(+) + AMP + 5-phosphoribosyl diphosphate <-> ATP + D-ribose 5-phosphate | intracellular | 2.7.6.1 | BAXH7_00056 | -
D-Ribose 1,5-phosphomutase | alpha-D-ribose 1-phosphate(2-) <-> D-ribose 5-phosphate | intracellular | 5.4.2.2, 5.4.2.7 | BAXH7_02455 or BAXH7_00907 | -
ATP:D-ribose 5-phosphotransferase | H(+) + ADP + D-ribose 5-phosphate <-> ATP + beta-D-ribose | intracellular | 2.7.1.15 | BAXH7_03722 | -
D-ribose-5-phosphate aldose-ketose-isomerase | D-ribulose 5-phosphate(2-) <-> D-ribose 5-phosphate | intracellular | 5.3.1.20, 5.3.1.6 | BAXH7_03828 | -
D-Ribulose-5-phosphate 3-epimerase | D-xylulose 5-phosphate(2-) <-> D-ribulose 5-phosphate(2-) | intracellular | 5.1.3.1 | BAXH7_01882 | -
6-phospho-D-gluconate:NADP+ 2-oxidoreductase (decarboxylating) | CO(2) + D-ribulose 5-phosphate(2-) + NADPH <-> 6-phosphonatooxy-D-gluconate + NADP(+) | intracellular | 1.1.1.-, 1.1.1.44 | BAXH7_02497 | -
6-Phospho-D-glucono-1,5-lactone lactonohydrolase | H2O + 6-O-phosphono-D-glucono-1,5-lactone <-> H(+) + 6-phosphonatooxy-D-gluconate | intracellular | 3.1.1.31 | BAXH7_02172 | -
ATP:D-Gluconate 6-phosphotransferase | H(+) + 6-phosphonatooxy-D-gluconate + ADP <-> ATP + D-gluconate | intracellular | 2.7.1.12 | BAXH7_03543 | -
D-gluconate:NADP+ 2-oxidoreductase | H(+) + 2-dehydro-D-gluconate + NADPH <-> D-gluconate + NADP(+) | intracellular | 1.1.1.215 | BAXH7_03597 | -
D-Gluconate:(acceptor) 2-oxidoreductase | H(+) + D-gluconate + FAD <-> H(+) + FADH2 + 2-dehydro-D-gluconate | intracellular | 1.1.99.3 | BAXH7_03597 | -
D-glucose-6-phosphate:NADP+ 1-oxidoreductase | H(+) + 6-O-phosphono-D-glucono-1,5-lactone + NADPH <-> NADP(+) + beta-D-glucose 6-phosphate(2-) | intracellular | 1.1.1.49 | BAXH7_02495 | -
alpha-D-Glucose 6-phosphate ketol-isomerase | alpha-D-glucose 6-phosphate(2-) <-> beta-D-glucose 6-phosphate(2-) | intracellular | 5.1.3.15, 5.3.1.9 | BAXH7_03183 | -
beta-D-Glucose:NADP+ 1-oxoreductase | H(+) + D-glucono-1,5-lactone + NADPH <-> beta-D-glucose + NADP(+) | intracellular | 1.1.1.119, 1.1.1.47 | BAXH7_00379 | -
beta-D-Glucose:NAD+ 1-oxoreductase | H(+) + NADH(2-) + D-glucono-1,5-lactone <-> beta-D-glucose + NAD(+) | intracellular | 1.1.1.118, 1.1.1.47 | BAXH7_00379 | -
beta-D-Glucose:oxygen 1-oxidoreductase | beta-D-glucose + dioxygen <-> hydrogen peroxide + D-glucono-1,5-lactone | intracellular | 1.1.3.4, 1.1.3.5 | BAXH7_00379 | -
D-arabino-hex-3-ulose-6-phosphate formaldehyde-lyase (D-ribulose-5-phosphate-forming) | D-ribulose 5-phosphate(2-) + formaldehyde <-> D-arabino-hex-3-ulose 6-phosphate(2-) | intracellular | 4.1.2.-, 4.1.2.43 | BAXH7_00321 | -
D-arabino-hex-3-ulose-6-phosphate isomerase | beta-D-fructofuranose 6-phosphate(2-) <-> D-arabino-hex-3-ulose 6-phosphate(2-) | intracellular | 5.3.1.27 | BAXH7_00320 | -
D-Fructose 6-phosphate:D-glyceraldehyde-3-phosphate glycolaldehyde transferase | D-xylulose 5-phosphate(2-) + D-erythrose 4-phosphate(2-) <-> D-glyceraldehyde 3-phosphate + beta-D-fructofuranose 6-phosphate(2-) | intracellular | 2.2.1.1 | BAXH7_01661 | -
sedoheptulose-7-phosphate:D-glyceraldehyde-3-phosphate glyceronetransferase | D-erythrose 4-phosphate(2-) + beta-D-fructofuranose 6-phosphate(2-) <-> sedoheptulose 7-phosphate(2-) + D-glyceraldehyde 3-phosphate | intracellular | 2.2.1.2 | BAXH7_03849 | -
ATP:D-fructose-6-phosphate 1-phosphotransferase | H(+) + D-fructofuranose 1,6-bisphosphate(4-) + ADP <-> ATP + beta-D-fructofuranose 6-phosphate(2-) | intracellular | 2.7.1.11 | BAXH7_02935 or BAXH7_03847 or BAXH7_04136 | -
D-Fructose-1,6-bisphosphate 1-phosphohydrolase | H2O + D-fructofuranose 1,6-bisphosphate(4-) <-> beta-D-fructofuranose 6-phosphate(2-) + phosphate | intracellular | 3.1.3.11 | BAXH7_03847 or BAXH7_04136 or BAXH7_02935 | -
alpha-D-Glucose 6-phosphate ketol-isomerase | beta-D-fructofuranose 6-phosphate(2-) <-> alpha-D-glucose 6-phosphate(2-) | intracellular | 5.3.1.9 | BAXH7_03183 | -
ADP:D-fructose-6-phosphate 1-phosphotransferase | H(+) + AMP + D-fructofuranose 1,6-bisphosphate(4-) <-> ADP + beta-D-fructofuranose 6-phosphate(2-) | intracellular | 2.7.1.146 | BAXH7_02935 or BAXH7_03847 or BAXH7_04136 | -